One subsystem of AGORA 1.03 Providencia rettgeri DSM 1131, a genome-scale metabolic model of Providencia rettgeri DSM 1131: 5 reactions and 3 genes.

- Choline -> acetaldehyde + trimethylamine in the cytosol. Choline-TMA lyase, no gene assigned.
- L-Carnitinyl-CoA <-> crotonobetainyl-CoA + H2O in the cytosol. Carnityl-CoA dehydratse (EC 4.2.1.149), encoded by 521000.6.peg.4156.
- Malonate + H+ -> acetate + CO2 in the cytosol. Malonate decarboxylase, encoded by 521000.6.peg.345.
- 5-Hydroxyisourate + H2O <-> (R)-Allantoin + CO2 in the cytosol. RE3351C, no gene assigned.
- H2O + Peptide-L-methionine + Oxidized thioredoxin <-> Peptide-L-methionine (R)-S-oxide + Reduced thioredoxin in the cytosol. Peptide-methionine thioredoxin-disulfide S-oxidoreductase, encoded by 521000.6.peg.1879.

Genes: 521000.6.peg.4156, 521000.6.peg.345, 521000.6.peg.1879

Subsystem: Others